A KEGG organism pathway
Organism: Brucella suis bv. 2 PT09143 (Prokaryotes > Bacteria > Alphaproteobacteria > Brucella)
The steps and any description are KEGG's general ones. This genome's genes are matched to them by orthology.

## Reactions
- L-Selenocysteine => L-Alanine + Hydrogen selenide. L-Selenocysteine + Reduced acceptor <=> Hydrogen selenide + L-Alanine + Acceptor (R03599, EC 4.4.1.16). Catalysed by cysteine desulfurase / selenocysteine lyase: BSPT1_I0781.
- Selenate => Adenylyl selenate. ATP + Selenate <=> Diphosphate + Adenylyl selenate (R04929, EC 2.7.7.4). Catalysed by bifunctional enzyme CysN/CysC: cysN (BSPT1_I0193); sulfate adenylyltransferase subunit 2: cysD (BSPT1_I0192).
- L-Selenocystathionine => Selenohomocysteine. L-Selenocystathionine + H2O <=> Selenohomocysteine + Ammonia + Pyruvate (R04941, EC 4.4.1.13). Catalysed by cysteine-S-conjugate beta-lyase: metC (BSPT1_I0977).
- Selenohomocysteine => L-Selenomethionine. Selenohomocysteine + 5-Methyltetrahydropteroyltri-L-glutamate <=> L-Selenomethionine + Tetrahydropteroyltri-L-glutamate (R09365, EC 2.1.1.13). Catalysed by 5-methyltetrahydrofolate--homocysteine methyltransferase: metH (BSPT1_I0189).
- L-Selenomethionine => Methaneselenol. L-Selenomethionine + H2O <=> Methaneselenol + Ammonia + 2-Oxobutanoate (R04770, EC 4.4.1.11). Catalysed by methionine-gamma-lyase: BSPT1_I1782.
- L-Selenomethionine => Selenomethionyl-tRNA(Met). ATP + L-Selenomethionine + tRNA(Met) <=> AMP + Diphosphate + Selenomethionyl-tRNA(Met) (R04773, EC 6.1.1.10). Catalysed by methionyl-tRNA synthetase: metG (BSPT1_I0719).
- Selenite => Hydrogen selenide. Hydrogen selenide + 3 NADP+ + 3 H2O <=> Selenite + 3 NADPH + 5 H+ (R03596, EC 1.8.1.9). Catalysed by thioredoxin reductase (NADPH): BSPT1_I1531.
- Methylselenic acid => Methaneselenol. 2 NADPH + 2 H+ + Methylselenic acid <=> 2 NADP+ + 2 H2O + Methaneselenol (R09372, EC 1.8.1.9). Catalysed by thioredoxin reductase (NADPH): BSPT1_I1531.

Name of this pathway: Selenocompound metabolism - Brucella suis bv. 2 PT09143
KEGG pathway bsup00450
Class: Metabolism > Metabolism of other amino acids
